Pathway: Terpenoid backbone biosynthesis - Mycoplasmoides gallisepticum NC95_13295-2-2P
KEGG pathway mgs00900
Organism: Mycoplasmoides gallisepticum NC95_13295-2-2P (Prokaryotes > Bacteria > Mycoplasmatota > Mycoplasmoides)
The steps and any description are KEGG's general ones. This genome's genes are matched to them by orthology.
Class: Metabolism > Metabolism of terpenoids and polyketides

Terpenoids, also known as isoprenoids, are a large class of natural products consisting of isoprene (C5) units. There are two biosynthetic pathways, the mevalonate pathway and the non-mevalonate pathway or the MEP/DOXP pathway, for the terpenoid building blocks: isopentenyl diphosphate (IPP) and dimethylallyl diphosphate (DMAPP). The action of prenyltransferases then generates higher-order building blocks: geranyl diphosphate (GPP), farsenyl diphosphate (FPP), and geranylgeranyl diphosphate (GGPP), which are the precursors of monoterpenoids (C10), sesquiterpenoids (C15), and diterpenoids (C20), respectively. Condensation of these building blocks gives rise to the precursors of sterols (C30) and carotenoids (C40). The MEP/DOXP pathway is absent in higher animals and fungi, but in green plants the MEP/DOXP and mevalonate pathways co-exist in separate cellular compartments. The MEP/DOXP pathway, operating in the plastids, is responsible for the formation of essential oil monoterpenes and linalyl acetate, some sesquiterpenes, diterpenes, and carotenoids and phytol. The mevalonate pathway, operating in the cytosol, gives rise to triterpenes, sterols, and most sesquiterpenes.

## C5 isoprenoid biosynthesis, non-mevalonate pathway (module M00096, partly present)
1) D-Glyceraldehyde 3-phosphate + Pyruvate <=> 1-Deoxy-D-xylulose 5-phosphate. Pyruvate + D-Glyceraldehyde 3-phosphate <=> 1-Deoxy-D-xylulose 5-phosphate + CO2 (R05636, EC 2.2.1.7). Catalysed by 1-deoxy-D-xylulose-5-phosphate synthase: HFMG95NCA_2687.
2) 1-Deoxy-D-xylulose 5-phosphate => 2-C-Methyl-D-erythritol 4-phosphate. 2-C-Methyl-D-erythritol 4-phosphate + NADP+ <=> 1-Deoxy-D-xylulose 5-phosphate + NADPH + H+ (R05688, EC 1.1.1.267). Catalysed by 1-deoxy-D-xylulose-5-phosphate reductoisomerase: dxr (HFMG95NCA_0663).
3) 2-C-Methyl-D-erythritol 4-phosphate => 4-(Cytidine 5'-diphospho)-2-C-methyl-D-erythritol. Reaction R05633. No gene is listed for this step.
4) 4-(Cytidine 5'-diphospho)-2-C-methyl-D-erythritol => 2-Phospho-4-(cytidine 5'-diphospho)-2-C-methyl-D-erythritol. 4-(Cytidine 5'-diphospho)-2-C-methyl-D-erythritol + ATP <=> 2-Phospho-4-(cytidine 5'-diphospho)-2-C-methyl-D-erythritol + ADP (R05634, EC 2.7.1.148). Catalysed by 4-diphosphocytidyl-2-C-methyl-D-erythritol kinase: ispE (HFMG95NCA_0063).
5) 2-Phospho-4-(cytidine 5'-diphospho)-2-C-methyl-D-erythritol => 2-C-Methyl-D-erythritol 2,4-cyclodiphosphate. 2-Phospho-4-(cytidine 5'-diphospho)-2-C-methyl-D-erythritol <=> 2-C-Methyl-D-erythritol 2,4-cyclodiphosphate + CMP (R05637, EC 4.6.1.12). Catalysed by 2-C-methyl-D-erythritol 2,4-cyclodiphosphate synthase: ispF (HFMG95NCA_0170).
6) 2-C-Methyl-D-erythritol 2,4-cyclodiphosphate => 1-Hydroxy-2-methyl-2-butenyl 4-diphosphate. 2-C-Methyl-D-erythritol 2,4-cyclodiphosphate + 2 Reduced ferredoxin <=> 1-Hydroxy-2-methyl-2-butenyl 4-diphosphate + H2O + 2 Oxidized ferredoxin (R08689, EC 1.17.7.1). Catalysed by (E)-4-hydroxy-3-methylbut-2-enyl-diphosphate synthase: ispG (HFMG95NCA_2262). Alternatively: 1-Hydroxy-2-methyl-2-butenyl 4-diphosphate + H2O + Oxidized flavodoxin <=> 2-C-Methyl-D-erythritol 2,4-cyclodiphosphate + Reduced flavodoxin (R10859, EC 1.17.7.3). Catalysed by (E)-4-hydroxy-3-methylbut-2-enyl-diphosphate synthase: ispG.
7) 1-Hydroxy-2-methyl-2-butenyl 4-diphosphate => Isopentenyl diphosphate. Reaction R05884. No gene is listed for this step.
8) Isopentenyl diphosphate <=> Dimethylallyl diphosphate. Reaction R01123. No gene is listed for this step.
